One subsystem of miBC2022_Adlercreutzia_murintestinalis_DSM112345-draft (thh32/MiMiC2), a genome-scale metabolic model of an organism or community that the file does not name: 5 reactions and 1 gene.

- H2O + GTP → 2 H+ + Formate + 7,8-Dihydroneopterin 3'-triphosphate in the cytosol. GTP 7,8-8,9-dihydrolase (EC 3.5.4.16), encoded by NODE_7_length_93220_cov_16.225363_2146_1589.
- H2O + Formamidopyrimidine nucleoside triphosphate ⇌ H+ + Formate + 2,5-Diaminopyrimidine nucleoside triphosphate in the cytosol. formamidopyrimidine nucleoside triphosphate amidohydrolase (EC 3.5.4.16), encoded by NODE_7_length_93220_cov_16.225363_2146_1589.
- 2,5-Diaminopyrimidine nucleoside triphosphate ⇌ 2,5-Diamino-6-(5'-triphosphoryl-3',4'-trihydroxy-2'-oxopentyl)- amino-4-oxopyrimidine in the cytosol. 2,5-Diaminopyrimidine nucleoside triphosphate mutase (EC 3.5.4.16), encoded by NODE_7_length_93220_cov_16.225363_2146_1589.
- 2,5-Diamino-6-(5'-triphosphoryl-3',4'-trihydroxy-2'-oxopentyl)- amino-4-oxopyrimidine → H2O + 7,8-Dihydroneopterin 3'-triphosphate in the cytosol. 2-Amino-4-hydroxy-6-(erythro-1,2,3-trihydroxypropyl) dihydropteridine triphosphate hydrolase (EC 3.5.4.16), encoded by NODE_7_length_93220_cov_16.225363_2146_1589.
- H2O + GTP → H+ + Formamidopyrimidine nucleoside triphosphate in the cytosol. GTP 8,9-hydrolase (EC 3.5.4.16), encoded by NODE_7_length_93220_cov_16.225363_2146_1589.

Subsystem: threo-tetrahydrobiopterin biosynthesis